Path2Models BMID000000142638: Amino sugar and nucleotide sugar metabolism
Organism: Mycobacterium tuberculosis (strain CCDC5079)
28 reactions and 28 genes.
The model assigns no subsystems; reactions are grouped by the KEGG pathway of their KEGG reaction, so a group may be only a fragment of its pathway. Arrows are two-way because the pipeline did not curate directions.

1. GDP-L-fucose:NADP+ 4-oxidoreductase (3,5-epimerizing), EC 1.1.1.271
   H(+) + GDP-4-dehydro-6-deoxy-alpha-D-mannose(2-) + NADPH <-> GDP-beta-L-fucose(2-) + NADP(+)  (intracellular)
   Genes: CCDC5079_1408

2. UDP-N-acetylmuramate:NADP+ oxidoreductase, EC 1.1.1.158
   H(+) + UDP-N-acetyl-3-O-(1-carboxylatovinyl)-alpha-D-glucosamine + NADPH <-> NADP(+) + UDP-N-acetyl-alpha-D-muramate  (intracellular)
   Genes: CCDC5079_0451

3. UDP-N-acetylmuramate:NADP+ oxidoreductase, EC 1.1.1.158
   H(+) + NADH(2-) + UDP-N-acetyl-3-O-(1-carboxylatovinyl)-alpha-D-glucosamine <-> UDP-N-acetyl-alpha-D-muramate + NAD(+)  (intracellular)
   Genes: CCDC5079_0451

4. UDP-glucose:NAD+ 6-oxidoreductase, EC 1.1.1.22
   H2O + UDP-D-glucose(2-) + 2 NAD(+) <-> 3 H(+) + 2 NADH(2-) + UDP-alpha-D-glucuronate(3-)  (intracellular)
   Genes: CCDC5079_0300

5. GDP-mannose 4,6-hydro-lyase (GDP-4-dehydro-6-deoxy-D-mannose-forming), EC 4.2.1.47
   H2O + GDP-4-dehydro-6-deoxy-alpha-D-mannose(2-) <-> GDP-alpha-D-mannose  (intracellular)
   Genes: CCDC5079_0098 or CCDC5079_1407

6. GTP:alpha-D-mannose-1-phosphate guanylyltransferase, EC 2.7.7.13
   H(+) + GTP + alpha-D-mannose 1-phosphate(2-) <-> diphosphate(3-) + GDP-alpha-D-mannose  (intracellular)
   Genes: CCDC5079_3012

7. GDP:D-mannose-1-phosphate guanylyltransferase, EC 2.7.7.22
   H(+) + GDP-alpha-D-mannose + phosphate <-> H(+) + GDP(2-) + alpha-D-mannose 1-phosphate(2-)  (intracellular)
   Genes: CCDC5079_3012

8. D-mannose 6-phosphate 1,6-phosphomutase, EC 5.4.2.8
   alpha-D-mannose 1-phosphate(2-) <-> D-mannopyranose 6-phosphate(2-)  (intracellular)
   Genes: CCDC5079_3005 or CCDC5079_3056

9. D-mannose-6-phosphate aldose-ketose-isomerase, EC 5.3.1.8
   beta-D-fructofuranose 6-phosphate(2-) <-> D-mannopyranose 6-phosphate(2-)  (intracellular)
   Genes: CCDC5079_3003

10. UTP:alpha-D-glucose-1-phosphate uridylyltransferase, EC 2.7.7.9
   H(+) + diphosphate(3-) + UDP-D-glucose(2-) <-> H(+) + UTP (3-) + alpha-D-glucose 1-phosphate(2-)  (intracellular)
   Genes: CCDC5079_0917

11. alpha-D-Glucose 1-phosphate 1,6-phosphomutase, EC 5.4.2.10, 5.4.2.2, 5.4.2.5, 5.4.2.6, 5.4.2.8
   alpha-D-glucose 6-phosphate(2-) <-> alpha-D-glucose 1-phosphate(2-)  (intracellular)
   Genes: CCDC5079_2824

12. UDP-glucose:alpha-D-galactose-1-phosphate uridylyltransferase, EC 2.7.7.12
   alpha-D-galactose 1-phosphate(2-) + UDP-D-glucose(2-) <-> alpha-D-glucose 1-phosphate(2-) + UDP-alpha-D-galactose  (intracellular)
   Genes: CCDC5079_0576 or CCDC5079_0577

13. ATP:alpha-D-glucose-1-phosphate adenylyltransferase, EC 2.7.7.27
   H(+) + ATP + alpha-D-glucose 1-phosphate(2-) <-> diphosphate(3-) + ADP-D-glucose  (intracellular)
   Genes: CCDC5079_1121

14. UTP:N-acetyl-alpha-D-glucosamine-1-phosphate uridylyltransferase, EC 2.7.7.23
   H(+) + diphosphate(3-) + UDP-N-acetyl-alpha-D-glucosamine(2-) <-> H(+) + UTP (3-) + N-acetyl-alpha-D-glucosamine 1-phosphate(2-)  (intracellular)
   Genes: CCDC5079_0941

15. Acetyl-CoA:D-glucosamine-1-phosphate N-acetyltransferase, EC 2.3.1.157
   H(+) + CoA + N-acetyl-alpha-D-glucosamine 1-phosphate(2-) <-> acetyl-CoA(4-) + alpha-D-glucosamine 1-phosphate(1-)  (intracellular)
   Genes: CCDC5079_0941

16. acetyl-CoA:D-glucosamine-6-phosphate N-acetyltransferase, EC 2.3.1.4
   H(+) + CoA + N-acetyl-D-glucosamine 6-phosphate <-> acetyl-CoA(4-) + 2-ammonio-2-deoxy-D-glucopyranose 6-phosphate(1-)  (intracellular)
   Genes: CCDC5079_3082

17. L-glutamine:D-fructose-6-phosphate isomerase (deaminating), EC 2.6.1.16
   L-glutamine zwitterion + beta-D-fructofuranose 6-phosphate(2-) <-> 2-ammonio-2-deoxy-D-glucopyranose 6-phosphate(1-) + L-glutamate  (intracellular)
   Genes: CCDC5079_3182 or CCDC5079_1063

18. N-Acetyl-D-glucosamine-6-phosphate amidohydrolase, EC 3.5.1.25
   H2O + N-acetyl-D-glucosamine 6-phosphate <-> acetate + 2-ammonio-2-deoxy-D-glucopyranose 6-phosphate(1-)  (intracellular)
   Genes: CCDC5079_3082

19. D-Glucosamine 1-phosphate 1,6-phosphomutase, EC 5.4.2.10, 5.4.2.2
   alpha-D-glucosamine 1-phosphate(1-) <-> 2-ammonio-2-deoxy-D-glucopyranose 6-phosphate(1-)  (intracellular)
   Genes: CCDC5079_3187

20. D-glucosamine-6-phosphate aminohydrolase (ketol isomerizing), EC 3.5.99.6
   H2O + 2-ammonio-2-deoxy-D-glucopyranose 6-phosphate(1-) <-> NH4(+) + beta-D-fructofuranose 6-phosphate(2-)  (intracellular)
   Genes: CCDC5079_1063 or CCDC5079_3182

21. alpha-D-Glucose 6-phosphate ketol-isomerase, EC 5.3.1.9
   beta-D-fructofuranose 6-phosphate(2-) <-> alpha-D-glucose 6-phosphate(2-)  (intracellular)
   Genes: CCDC5079_0874

22. ATP:alpha-D-glucose 6-phosphotransferase, EC 2.7.1.1, 2.7.1.2
   H(+) + alpha-D-glucose 6-phosphate(2-) + ADP <-> ATP + alpha-D-glucose  (intracellular)
   Genes: CCDC5079_0607 or CCDC5079_2483

23. Polyphosphate:D-glucose 6-phosphotransferase, EC 2.7.1.63
   an oligophosphate + alpha-D-glucose <-> an oligophosphate + alpha-D-glucose 6-phosphate(2-)  (intracellular)
   Genes: CCDC5079_2483 or CCDC5079_0607

24. UTP:alpha-D-galactose-1-phosphate uridylyltransferase, EC 2.7.7.10
   H(+) + diphosphate(3-) + UDP-alpha-D-galactose <-> H(+) + UTP (3-) + alpha-D-galactose 1-phosphate(2-)  (intracellular)
   Genes: CCDC5079_0576 or CCDC5079_0577

25. ATP:D-galactose 1-phosphotransferase, EC 2.7.1.6
   H(+) + alpha-D-galactose 1-phosphate(2-) + ADP <-> ATP + D-galactopyranose  (intracellular)
   Genes: CCDC5079_0578

26. UDP-glucose 4-epimerase, EC 5.1.3.2
   UDP-D-glucose(2-) <-> UDP-alpha-D-galactose  (intracellular)
   Genes: CCDC5079_0471 or CCDC5079_0504 or CCDC5079_3369

27. Phosphoenolpyruvate:UDP-N-acetyl-D-glucosamine 1-carboxyvinyl-transferase, EC 2.5.1.7
   UDP-N-acetyl-alpha-D-glucosamine(2-) + phosphoenolpyruvate <-> UDP-N-acetyl-3-O-(1-carboxylatovinyl)-alpha-D-glucosamine + phosphate  (intracellular)
   Genes: CCDC5079_1217

28. chitobiose N-acetylglucosaminohydrolase, EC 3.2.1.52
   N,N'-diacetylchitobiose + H2O <-> 2 N-acetyl-D-glucosamine  (intracellular)
   Genes: CCDC5079_0222